Pathway: Degradation of aromatic compounds - Neisseria chenwenguii
KEGG pathway nei01220
Organism: Neisseria chenwenguii (Prokaryotes > Bacteria > Betaproteobacteria > Neisseria)
Derived from the reference map by orthology, which does not show that the pathway is active here.
Class: Pathway map

[Reactions]
- Acetaldehyde => Acetyl-CoA. Acetaldehyde + CoA + NAD+ <=> Acetyl-CoA + NADH + H+ (R00228, EC 1.2.1.10). Catalysed by acetaldehyde dehydrogenase / alcohol dehydrogenase: BG910_08825.
- 2-Carboxy-2,5-dihydro-5-oxofuran-2-acetate => 2-Oxo-2,3-dihydrofuran-5-acetate. 2-Carboxy-2,5-dihydro-5-oxofuran-2-acetate <=> 2-Oxo-2,3-dihydrofuran-5-acetate + CO2 (R03470, EC 4.1.1.44). Catalysed by 4-carboxymuconolactone decarboxylase: BG910_07170.
- Phenol => 4-Hydroxybenzoate. 4-Hydroxybenzoate <=> Phenol + CO2 (R01238, EC 4.1.1.61). Catalysed by flavin prenyltransferase: BG910_03430.
- 4-Hydroxyphenylacetate => 3,4-Dihydroxyphenylacetate. 4-Hydroxyphenylacetate + Oxygen + NADH + H+ <=> 3,4-Dihydroxyphenylacetate + NAD+ + H2O (R02698, EC 1.14.14.9). Catalysed by flavin reductase (NADH): hpaC (BG910_03730).
- 1-Hydroxymethylnaphthalene => 1-Naphthaldehyde. 1-Hydroxymethylnaphthalene + NAD+ <=> 1-Naphthaldehyde + NADH + H+ (R06917, EC 1.1.1.1). Catalysed by acetaldehyde dehydrogenase / alcohol dehydrogenase: BG910_08825; alcohol dehydrogenase, propanol-preferring: BG910_11385.
- (2-Naphthyl)methanol => 2-Naphthaldehyde. (2-Naphthyl)methanol + NAD+ <=> 2-Naphthaldehyde + NADH + H+ (R06927, EC 1.1.1.1). Catalysed by acetaldehyde dehydrogenase / alcohol dehydrogenase: BG910_08825; alcohol dehydrogenase, propanol-preferring: BG910_11385.
